EMBL GEMs Peptoniphilus timonensis JC401: Exchange and demand reactions
Organism: Peptoniphilus timonensis JC401
93 reactions.

Boundary reactions, extracellular space, both ways: H2O; 2',3'-Cyclic AMP; 2',3'-Cyclic CMP; 2',3'-Cyclic GMP; H+; 2-Oxobutanoate; 2-Phosphoglycolate; L-Leucine; L-Alanine; 4-Hydroxy-L-threonine; Chloride; Acetaldehyde; Acetate; Choline; N-Acetylneuraminate; Phosphate; Riboflavin; Adenosine; Ammonium; Adenine; Agmatine; L-Malate; D-Alanyl-D-alanine; L-Asparagine; D-Alanine; L-Arginine; Allantoin; AMP; Cys-Gly; Fe3+; L-Lysine; Ornithine; Arsenite; Arsenate; Potassium; Benzoate; Calcium; 1,5-Diaminopentane; Choline sulfate; Chorismate; Citrate; L-Citrulline; Magnesium; Mn2+; Co2+; Zinc; Formate; CO2; Coenzyme A; L-Carnitine; Cu2+; O2; L-Glutamate; Cytidine; Deoxyribose; Fe2+; Folate; D-Glucosamine 6-phosphate; Reduced glutathione; Glycine betaine; Guanosine; Guanine; Hydrogen sulfide; L-Histidine; Hypoxanthine; Hexanoate (n-C6:0); Isocitrate; Indole 3 acetaldehyde; L-Isoleucine; Lactose; L-alanine-L-glutamate; L-Lactate; Two linked disacharide pentapeptide murein units (uncrosslinked, middle of chain); Two disacharide linked murein units, pentapeptide crosslinked tetrapeptide (A2pm->D-ala) (middle of chain); Two disacharide linked murein units, pentapeptide corsslinked tripeptide (A2pm->A2pm) (middle of chain); Three linked disacharide pentapeptide murein units (uncrosslinked, middle of chain); Three disacharide linked murein units (pentapeptide crosslinked tetrapeptide (A2pm->D-ala) tetrapeptide corsslinked tetrapeptide (A2pm->D-ala)) (middle of chain); L-Methionine; L methionine R oxide; Undecaprenyl-diphospho-N-acetylmuramoyl-(N-acetylglucosamine)-L-ala-D-glu-meso-2,6-diaminopimeloyl-D-ala-D-ala; Undecaprenyl diphosphate; Nitrite; (R)-Pantothenate; Putrescine; L-Valine; Sulfur; Thiamin; Thymine; Trehalose; Undecaprenyl phosphate; Uracil; Xanthine.

Boundary reactions, cytosol, leaves the system: 5'-deoxyribose.